One subsystem of AGORA2 Klebsiella pneumoniae VAKPC297, a genome-scale metabolic model of Klebsiella pneumoniae VAKPC297, version 2.01: 14 reactions and 29 genes.
Reactions are grouped by the subsystem they have in other AGORA2 strains.

reaction | equation | compartment | EC | gene rule | PMID
Alanine glyoxylate aminotransferase (irreversible) | L-alanine + glyoxylate → Glycine + Pyruvate | cytoplasm | 2.6.1.44 | HK45_RS19860 and HK45_RS19860 | -
Alanine Racemase | L-alanine ⇌ D-alanine | cytoplasm | 5.1.1.1 | 1284831.3.2903.peg or 1284831.3.4444.peg | -
D-alanine--D-alanine ligase (EC 6.3.2.4) | 2 D-alanine + ATP → ADP + D-Alanyl-D-alanine + H+ + phosphate | cytoplasm | 6.3.2.4 | - | -
D-Amino acid dehydrogenase | D-alanine + FAD + H2O → FADH2 + Ammonium + Pyruvate | cytoplasm | 1.4.99.1 | HK45_RS12800 or WP_002910888.1 or HK45_RS07895 | -
N-Acetyl-L-Aspartate Amidohydrolase | N-acetyl-L-aspartate(2-) + H2O → Acetate + L-aspartate | cytoplasm | 3.5.1.15 | WP_002898927.1 or HK45_RS22905 | -
Argininosuccinate Synthase | L-aspartate + ATP + L-citrulline → AMP + N(omega)-(L-Arginino)succinate + H+ + Diphosphate | cytoplasm | 6.3.4.5 | 1284831.3.315_23.peg | -
Argininosuccinate Lyase | N(omega)-(L-Arginino)succinate ⇌ L-arginine + Fumarate | cytoplasm | 4.3.2.1 | 1284831.3.4839_25.peg or 1284831.3.975_26.peg | -
Asparagine Synthase (Glutamine-Hydrolysing) | L-aspartate + ATP + L-glutamine + H2O → AMP + L-asparagine + L-glutamate + H+ + Diphosphate | cytoplasm | 6.3.5.4 | 1284831.3.2360_11.peg | -
L Aspartate ammonia ligase ADP forming | L-aspartate + ATP + Ammonium ⇌ ADP + L-asparagine + H+ + phosphate | cytoplasm | - | HK45_RS17410 | -
L-Asparagine:hydroxylamine gamma-aspartyltransferase | L-asparagine + H+ + Hydroxylamine ⇌ L-Aspartylhydroxamate + Ammonium | cytoplasm | - | WP_002894943.1 or WP_004198770.1 | -
L-Asparagine Amidohydrolase / Cyanoamino Acid Metabolism / Nitrogen Metabolism Ec:3.5.1.1 Ec:3.5.1.38 | L-asparagine + H2O → L-aspartate + Ammonium | cytoplasm | 3.5.1.38 | 1284831.3.4867_15.peg or 1284831.3.836_16.peg | -
asparagine synthetase | L-aspartate + ATP + Ammonium → AMP + L-asparagine + H+ + Diphosphate | cytoplasm | 6.3.1.1 | 1284831.3.1336.peg | -
L-aspartase | L-aspartate → Fumarate + Ammonium | cytoplasm | 4.3.1.1 | HK45_RS12080 or WP_002885424.1 | -
Aspartate Transaminase | 2-Oxoglutarate + L-aspartate ⇌ L-glutamate + Oxaloacetate | cytoplasm | 2.6.1.1 | 1284831.3.2214.peg or 1284831.3.301.peg or 1284831.3.3210.peg or 1284831.3.3228.peg or 1284831.3.4995.peg or 1284831.3.5141.peg or 1284831.3.552.peg or 1284831.3.810.peg or 1284831.3.811.peg | -

Genes: HK45_RS19860, 1284831.3.2903.peg, 1284831.3.4444.peg, 1284831.3.4839_25.peg, 1284831.3.975_26.peg, 1284831.3.315_23.peg, 1284831.3.2360_11.peg, 1284831.3.1336.peg, HK45_RS17410, HK45_RS12080, WP_002885424.1, 1284831.3.2214.peg, 1284831.3.301.peg, 1284831.3.3210.peg, 1284831.3.3228.peg, 1284831.3.4995.peg, 1284831.3.5141.peg, 1284831.3.552.peg, 1284831.3.810.peg, 1284831.3.811.peg, HK45_RS12800, WP_002910888.1, HK45_RS07895, WP_002894943.1, WP_004198770.1, WP_002898927.1, HK45_RS22905, 1284831.3.4867_15.peg, 1284831.3.836_16.peg

Subsystem: Alanine and aspartate metabolism